A KEGG organism pathway
Organism: Shewanella sp. MR-4 (Prokaryotes > Bacteria > other Gammaproteobacteria > Shewanella)
Derived from the reference map by orthology, which does not show that the pathway is active here.

Interactions and regulation (reference wiring, genes placed by orthology)
Key: -> activation, -| inhibition, => induced expression, =| repressed expression, --- binding, -+- dissociation, ..> indirect effect, -/- lost interaction, ... state change.
C18G peptide -> Shewmr4_1579 [phoQ]/Shewmr4_3818 [phoQ]
Shewmr4_1579 [phoQ]/Shewmr4_3818 [phoQ] -> Shewmr4_1580 [phoP]/Shewmr4_3817 [phoP]
Shewmr4_2484 [sapA] --- Shewmr4_2485 [sapB]
Shewmr4_0251 [cpxA] -> Shewmr4_0252 [cpxR]/Shewmr4_1904 [cpxR]
Shewmr4_0252 [cpxR]/Shewmr4_1904 [cpxR] => Shewmr4_0595 [amiABC]; Shewmr4_3642 [dsbA]/Shewmr4_1512 [dsbA]; Shewmr4_3153 [PPIA]/Shewmr4_2760 [PPIA]
Shewmr4_2487 [sapD] --- Shewmr4_2485 [sapB]
Shewmr4_2488 [sapF] --- Shewmr4_2486 [sapC]
Shewmr4_3837 [acrA] group (Shewmr4_3837 [acrA], Shewmr4_2338 [acrA], Shewmr4_1939 [acrA], Shewmr4_1084 [acrA], Shewmr4_1629 [acrA]) --- Shewmr4_3836 [acrB]/Shewmr4_2337 [acrB]/Shewmr4_1940 [acrB]
the complex of Shewmr4_3837 [acrA] group + Shewmr4_3836 [acrB]/Shewmr4_2337 [acrB]/Shewmr4_1940 [acrB] --- Shewmr4_3236 [tolC]
Shewmr4_2629 [lpxA] -> KDO2-lipid A

Genes
Shewmr4_1579: periplasmic sensor signal transduction histidine kinase [K07637; EC 2.7.13.3]
Shewmr4_3818: periplasmic sensor signal transduction histidine kinase [K07637; EC 2.7.13.3]
Shewmr4_1580: two component transcriptional regulator, winged helix family [K07660]
Shewmr4_3817: two component transcriptional regulator, winged helix family [K07660]
Shewmr4_2103: sulfatase [K03760; EC 2.7.8.43]
Shewmr4_2484: extracellular solute-binding protein, family 5 [K19226]
Shewmr4_2485: binding-protein-dependent transport systems inner membrane component [K19227]
Shewmr4_2486: binding-protein-dependent transport systems inner membrane component [K19228]
Shewmr4_2487: oligopeptide/dipeptide ABC transporter, ATPase subunit [K19229]
Shewmr4_2488: ABC transporter related [K19230]
Shewmr4_0251: periplasmic sensor signal transduction histidine kinase [K07640; EC 2.7.13.3]
Shewmr4_0252: two component transcriptional regulator, winged helix family [K07662]
Shewmr4_1904: two component transcriptional regulator, winged helix family [K07662]
Shewmr4_0595: N-acetylmuramoyl-L-alanine amidase [K01448; EC 3.5.1.28]
Shewmr4_3642: DSBA oxidoreductase [K03673; EC 1.8.4.15]
Shewmr4_1512: DSBA oxidoreductase [K03673; EC 1.8.4.15]
Shewmr4_3153: peptidyl-prolyl cis-trans isomerase, cyclophilin type [K03767; EC 5.2.1.8]
Shewmr4_2760: peptidyl-prolyl cis-trans isomerase, cyclophilin type [K03767; EC 5.2.1.8]
Shewmr4_3837: efflux transporter, RND family, MFP subunit [K03585]
Shewmr4_2338: efflux transporter, RND family, MFP subunit [K03585]
Shewmr4_1939: efflux transporter, RND family, MFP subunit [K03585]
Shewmr4_1084: efflux transporter, RND family, MFP subunit [K03585]
Shewmr4_1629: efflux transporter, RND family, MFP subunit [K03585]
Shewmr4_3836: transporter, hydrophobe/amphiphile efflux-1 (HAE1) family [K18138]
Shewmr4_2337: acriflavin resistance protein [K18138]
Shewmr4_1940: transporter, hydrophobe/amphiphile efflux-1 (HAE1) family [K18138]
Shewmr4_3236: type I secretion outer membrane protein, TolC family [K12340]
Shewmr4_2629: acyl-[acyl-carrier-protein]--UDP-N-acetylglucosamine O-acyltransferase [K00677; EC 2.3.1.129]
Shewmr4_1475: protein of unknown function DUF470 [K14205; EC 2.3.2.3]

The pathway described above: Cationic antimicrobial peptide (CAMP) resistance - Shewanella sp. MR-4
KEGG pathway she01503
Class: Human Diseases > Drug resistance: antimicrobial

Cationic antimicrobial peptides (CAMPs) play an important role in host defense against microbial infection and are key components of the innate immune response. These are found among all classes of life ranging from prokaryotes to humans. In addition to the natural peptides, thousands of synthetic variants have been produced. CAMPs weaken the integrity of the bacterial inner and outer membranes and subsequently kill bacterial cells. On the other hand, bacteria have developed a number of mechanisms against CAMPs. These resistance mechanisms include decreased affinity to CAMPs by substitution of anionic cell surface constituents with cationic molecules; biosynthesis and crosslinking of cell envelope components; external trapping mechanisms that bind or neutralize the CAMPs by direct secretion of proteins, or the release of CAMPs binding molecules from the host cell surface; membrane efflux pumps; and production of peptidases.
